One subsystem of Lactobacillus plantarum strain RI-203 (Tjmoutinho/Lactobacillus), a genome-scale metabolic model of Lactiplantibacillus plantarum: 4 reactions and 1 gene.
The model file names no subsystems; reactions are grouped by the subsystem or pathway that their identifiers have in BiGG, VMH, KEGG or MetaCyc, so a group may be only a fragment of its pathway.

1. rxn07312, EC 2.1.1.41
   S-Adenosyl-L-methionine + Cycloartenol <=> S-Adenosyl-homocysteine + H+ + 24-Methylenecycloartanol  (cytosol)
   Genes: 1590_._623_._peg_._1190

2. S-Adenosyl-L-methionine:zymosterol C-methyltransferase, EC 2.1.1.41
   S-Adenosyl-L-methionine + Zymosterol <=> S-Adenosyl-homocysteine + H+ + Fecosterol  (cytosol)
   Genes: 1590_._623_._peg_._1190

3. (S)-2,3-Epoxysqualene mutase (cyclizing, lanosterol-forming), EC 5.4.99.7
   Lanosterol => Squalene 2,3-oxide  (cytosol)

4. squalene,NADPH:oxygen oxidoreductase (2,3-epoxidizing), EC 1.14.13.132, 1.14.99.7
   H2O + NADP + Squalene 2,3-oxide => NADPH + O2 + H+ + Supraene  (cytosol)

Subsystem: Steroid biosynthesis